One subsystem of Path2Models BMID000000142506, a genome-scale metabolic model of Neisseria meningitidis serogroup B (strain G2136): 19 reactions and 16 genes.
The model assigns no subsystems; reactions are grouped by the KEGG pathway of their KEGG reaction, so a group may be only a fragment of its pathway. Arrows are two-way because the pipeline did not curate directions.

1. D-fructose-1,6-bisphosphate D-glyceraldehyde-3-phosphate-lyase (glycerone-phosphate-forming), EC 4.1.2.13
   D-fructofuranose 1,6-bisphosphate(4-) <=> D-glyceraldehyde 3-phosphate + glycerone phosphate  (intracellular)
   Genes: NMBG2136_0351

2. 2-dehydro-3-deoxy-D-gluconate-6-phosphate D-glyceraldehyde-3-phosphate-lyase, EC 4.1.2.-, 4.1.2.14
   pyruvate + D-glyceraldehyde 3-phosphate <=> 2-dehydro-3-deoxy-6-phosphonato-D-gluconate(3-)  (intracellular)
   Genes: NMBG2136_1292

3. 6-Phospho-D-gluconate hydro-lyase(2-dehydro-3-deoxy-6-phospho-D-gluconate-forming), EC 4.2.1.12
   H2O + 2-dehydro-3-deoxy-6-phosphonato-D-gluconate(3-) <=> 6-phosphonatooxy-D-gluconate  (intracellular)
   Genes: NMBG2136_1291

4. 6-phospho-D-gluconate:NADP+ 2-oxidoreductase (decarboxylating), EC 1.1.1.-, 1.1.1.44
   CO(2) + D-ribulose 5-phosphate(2-) + NADPH <=> 6-phosphonatooxy-D-gluconate + NADP(+)  (intracellular)
   Genes: NMBG2136_0016

5. 6-Phospho-D-glucono-1,5-lactone lactonohydrolase, EC 3.1.1.31
   H2O + 6-O-phosphono-D-glucono-1,5-lactone <=> H(+) + 6-phosphonatooxy-D-gluconate  (intracellular)
   Genes: NMBG2136_1289

6. ATP:D-Gluconate 6-phosphotransferase, EC 2.7.1.12
   H(+) + 6-phosphonatooxy-D-gluconate + ADP <=> ATP + D-gluconate  (intracellular)
   Genes: NMBG2136_1926

7. D-glucose-6-phosphate:NADP+ 1-oxidoreductase, EC 1.1.1.49
   H(+) + 6-O-phosphono-D-glucono-1,5-lactone + NADPH <=> NADP(+) + beta-D-glucose 6-phosphate(2-)  (intracellular)
   Genes: NMBG2136_1290

8. alpha-D-Glucose 6-phosphate ketol-isomerase, EC 5.1.3.15, 5.3.1.9
   alpha-D-glucose 6-phosphate(2-) <=> beta-D-glucose 6-phosphate(2-)  (intracellular)
   Genes: NMBG2136_1286 or NMBG2136_1765

9. Sedoheptulose-7-phosphate:D-glyceraldehyde-3-phosphate glycolaldehyde transferase, EC 2.2.1.1
   sedoheptulose 7-phosphate(2-) + D-glyceraldehyde 3-phosphate <=> D-xylulose 5-phosphate(2-) + D-ribose 5-phosphate  (intracellular)
   Genes: NMBG2136_1350

10. ATP:D-ribose-5-phosphate diphosphotransferase, EC 2.7.6.1
   H(+) + AMP + 5-phosphoribosyl diphosphate <=> ATP + D-ribose 5-phosphate  (intracellular)
   Genes: NMBG2136_0813

11. D-ribose-5-phosphate aldose-ketose-isomerase, EC 5.3.1.20, 5.3.1.6
   D-ribulose 5-phosphate(2-) <=> D-ribose 5-phosphate  (intracellular)
   Genes: NMBG2136_1392

12. D-Ribose 1,5-phosphomutase, EC 5.4.2.2, 5.4.2.7
   alpha-D-ribose 1-phosphate(2-) <=> D-ribose 5-phosphate  (intracellular)
   Genes: NMBG2136_0740

13. D-Ribulose-5-phosphate 3-epimerase, EC 5.1.3.1
   D-xylulose 5-phosphate(2-) <=> D-ribulose 5-phosphate(2-)  (intracellular)
   Genes: NMBG2136_1124

14. D-Fructose 6-phosphate:D-glyceraldehyde-3-phosphate glycolaldehyde transferase, EC 2.2.1.1
   D-xylulose 5-phosphate(2-) + D-erythrose 4-phosphate(2-) <=> D-glyceraldehyde 3-phosphate + beta-D-fructofuranose 6-phosphate(2-)  (intracellular)
   Genes: NMBG2136_1350

15. sedoheptulose-7-phosphate:D-glyceraldehyde-3-phosphate glyceronetransferase, EC 2.2.1.2
   D-erythrose 4-phosphate(2-) + beta-D-fructofuranose 6-phosphate(2-) <=> sedoheptulose 7-phosphate(2-) + D-glyceraldehyde 3-phosphate  (intracellular)
   Genes: NMBG2136_1749

16. D-Fructose-1,6-bisphosphate 1-phosphohydrolase, EC 3.1.3.11
   H2O + D-fructofuranose 1,6-bisphosphate(4-) <=> beta-D-fructofuranose 6-phosphate(2-) + phosphate  (intracellular)
   Genes: NMBG2136_1009

17. alpha-D-Glucose 6-phosphate ketol-isomerase, EC 5.3.1.9
   beta-D-fructofuranose 6-phosphate(2-) <=> alpha-D-glucose 6-phosphate(2-)  (intracellular)
   Genes: NMBG2136_1286 or NMBG2136_1765

18. ATP:D-fructose-6-phosphate 1-phosphotransferase, EC 2.7.1.11
   H(+) + D-fructofuranose 1,6-bisphosphate(4-) + ADP <=> ATP + beta-D-fructofuranose 6-phosphate(2-)  (intracellular)
   Genes: NMBG2136_1009

19. ADP:D-fructose-6-phosphate 1-phosphotransferase, EC 2.7.1.146
   H(+) + AMP + D-fructofuranose 1,6-bisphosphate(4-) <=> ADP + beta-D-fructofuranose 6-phosphate(2-)  (intracellular)
   Genes: NMBG2136_1009

Subsystem: Pentose phosphate pathway